ROS detoxification in Staphylococcus aureus M0212
Subsystem of AGORA2 Staphylococcus aureus M0212, a genome-scale metabolic model of Staphylococcus aureus M0212, version 2.01. It holds 3 reactions and 8 genes.

1. Superoxide Dismutase, EC 1.15.1.1
   2 proton + 2 superoxide → Hydrogen peroxide + O2  (cytosol)
   Genes: (UGE_RS11560 or UGE_RS04425) or (UGE_RS11560 or UGE_RS04425)
   KEGG R00275; MetaNetX MNXR104498

2. hydrogen peroxide reductase (thioredoxin), EC 1.11.1.7
   Hydrogen peroxide + Reduced thioredoxin → 2 Water + Oxidized thioredoxin  (cytosol)
   Genes: UGE_RS16470 or UGE_RS13600 or UGE_RS07695 or UGE_RS07725 or UGE_RS09550
   MetaNetX MNXR84323

3. Hydrogen-Peroxide:Hydrogen-Peroxide Oxidoreductase Ec:1.11.1.6
   2 Hydrogen peroxide → 2 Water + O2  (cytosol)
   Genes: UGE_RS10510
   MetaNetX MNXR1045

Genes: UGE_RS11560, UGE_RS04425, UGE_RS16470, UGE_RS13600, UGE_RS07695, UGE_RS07725, UGE_RS09550, UGE_RS10510